Cardiolipin Biosynthesis CL(18:3(9Z,12Z,15Z)/18:3(9Z,12Z,15Z)/20:4(8Z,11Z,14Z,17Z)/20:4(8Z,11Z,14Z,17Z)) (SMP0099857, PW100880)

Organism: Drosophila melanogaster
Category: Metabolic

Summary
Cardiolipin (CL) is an important component of the inner mitochondrial membrane where it constitutes about 20% of the total lipid composition. It is essential for the optimal function of numerous enzymes that are involved in mitochondrial energy metabolism (Wikipedia). Cardiolipin biosynthesis occurs mainly in the mitochondria, but there also exists an alternative synthesis route for CDP-diacylglycerol that takes place in the endoplasmic reticulum. This second route may supplement this pathway. All membrane-localized enzymes are coloured dark green in the image. First, dihydroxyacetone phosphate (or glycerone phosphate) from glycolysis is used by the cytosolic enzyme glycerol-3-phosphate dehydrogenase [NAD(+)] to synthesize sn-glycerol 3-phosphate. Second, the mitochondrial outer membrane enzyme glycerol-3-phosphate acyltransferase esterifies an acyl-group to the sn-1 position of sn-glycerol 3-phosphate to form 1-acyl-sn-glycerol 3-phosphate (lysophosphatidic acid or LPA). Third, the enzyme 1-acyl-sn-glycerol-3-phosphate acyltransferase converts LPA into phosphatidic acid (PA or 1,2-diacyl-sn-glycerol 3-phosphate) by esterifying an acyl-group to the sn-2 position of the glycerol backbone. PA is then transferred to the inner mitochondrial membrane to continue cardiolipin synthesis. Fourth, magnesium-dependent phosphatidate cytidylyltransferase catalyzes the conversion of PA into CDP-diacylglycerol. Fifth, CDP-diacylglycerol--glycerol-3-phosphate 3-phosphatidyltransferase synthesizes phosphatidylglycerophosphate (PGP). Sixth, phosphatidylglycerophosphatase and protein-tyrosine phosphatase dephosphorylates PGP to form phosphatidylglycerol (PG). Last, cardiolipin synthase catalyzes the synthesis of cardiolipin by transferring a phosphatidyl group from a second CDP-diacylglycerol to PG. It requires a divalent metal cation cofactor.

Proteins
Phosphatidate cytidylyltransferase (CdsA-RA, B6IDT4); BcDNA.GH07066 (mino, Q9Y137); 1-acyl-sn-glycerol-3-phosphate acyltransferase (Agpat1, Q9VYJ4); Glycerol-3-phosphate dehydrogenase [NAD(+)], cytoplasmic (Gpdh, Q9VML0); CDP-diacylglycerol--glycerol-3-phosphate 3-phosphatidyltransferase (PL D, Q9VE36); Phosphatidylglycerophosphatase and protein-tyrosine phosphatase 1 (PTPMT1, Q9VCI6); Probable cardiolipin synthase (CMP-forming) (CLS, Q9VBN4)

Metabolites
CDP-DG(18:3(9Z,12Z,15Z)/18:3(9Z,12Z,15Z)); CDP-DG(20:4(8Z,11Z,14Z,17Z)/20:4(8Z,11Z,14Z,17Z)); CL(18:3(9Z,12Z,15Z)/18:3(9Z,12Z,15Z)/20:4(8Z,11Z,14Z,17Z)/20:4(8Z,11Z,14Z,17Z)); Coenzyme A; Cytidine monophosphate; Cytidine triphosphate; Dihydroxyacetone phosphate; Glycerol 3-phosphate; Hydrogen Ion; LPA(18:3(9Z,12Z,15Z)/0:0); NAD; NADH; PA(18:3(9Z,12Z,15Z)/18:3(9Z,12Z,15Z)); PG(18:3(9Z,12Z,15Z)/18:3(9Z,12Z,15Z)); PGP(18:3(9Z,12Z,15Z)/18:3(9Z,12Z,15Z)); Phosphate; Pyrophosphate; Water; alpha-Linolenoyl-CoA

Reactions
1. NADH + Dihydroxyacetone phosphate + Hydrogen Ion => NAD + Glycerol 3-phosphate; catalyst: Glycerol-3-phosphate dehydrogenase [NAD(+)], cytoplasmic (Gpdh)
2. alpha-Linolenoyl-CoA + Glycerol 3-phosphate => Coenzyme A + LPA(18:3(9Z,12Z,15Z)/0:0); catalyst: BcDNA.GH07066 (mino)
3. alpha-Linolenoyl-CoA + LPA(18:3(9Z,12Z,15Z)/0:0) => Coenzyme A + PA(18:3(9Z,12Z,15Z)/18:3(9Z,12Z,15Z)); catalyst: 1-acyl-sn-glycerol-3-phosphate acyltransferase (Agpat1)
4. Transport: PA(18:3(9Z,12Z,15Z)/18:3(9Z,12Z,15Z)) [Mitochondrial Outer Membrane] => PA(18:3(9Z,12Z,15Z)/18:3(9Z,12Z,15Z)) [Mitochondrial Inner Membrane]
5. Cytidine triphosphate + PA(18:3(9Z,12Z,15Z)/18:3(9Z,12Z,15Z)) => CDP-DG(18:3(9Z,12Z,15Z)/18:3(9Z,12Z,15Z)) + Pyrophosphate; catalyst: Phosphatidate cytidylyltransferase (CdsA-RA); EC 2.7.7.41
6. CDP-DG(18:3(9Z,12Z,15Z)/18:3(9Z,12Z,15Z)) + Glycerol 3-phosphate => Cytidine monophosphate + PGP(18:3(9Z,12Z,15Z)/18:3(9Z,12Z,15Z)); catalyst: CDP-diacylglycerol--glycerol-3-phosphate 3-phosphatidyltransferase (PL D); EC 2.7.8.5
7. Water + PGP(18:3(9Z,12Z,15Z)/18:3(9Z,12Z,15Z)) => PG(18:3(9Z,12Z,15Z)/18:3(9Z,12Z,15Z)) + Phosphate; catalyst: Phosphatidylglycerophosphatase and protein-tyrosine phosphatase 1 (PTPMT1)
8. PG(18:3(9Z,12Z,15Z)/18:3(9Z,12Z,15Z)) + CDP-DG(20:4(8Z,11Z,14Z,17Z)/20:4(8Z,11Z,14Z,17Z)) => Cytidine monophosphate + CL(18:3(9Z,12Z,15Z)/18:3(9Z,12Z,15Z)/20:4(8Z,11Z,14Z,17Z)/20:4(8Z,11Z,14Z,17Z)); catalyst: Probable cardiolipin synthase (CMP-forming) (CLS)

Linked pathways
Glycolysis via Dihydroxyacetone phosphate